Urea cycle in Lactococcus lactis subsp lactis YF11
Subsystem of AGORA2 Lactococcus lactis subsp lactis YF11, a genome-scale metabolic model of Lactococcus lactis subsp lactis YF11, version 2.01. It holds 7 reactions and 5 genes.
Reactions are grouped by the subsystem they have in other AGORA2 strains.

- Acetyl-CoA + L-glutamate → N-acetyl-L-glutamate(2-) + CoA + H+ in the cytoplasm. N-acetylglutamate synthase (EC 2.3.1.1), encoded by 1149132.3.733_19_1.peg or 1149132.3.733_19_1.peg.
- N(2)-acetyl-L-ornithine + H2O ⇌ Acetate + Ornithine in the cytoplasm. Acetylornithine deacetylase, reversible (EC 3.5.1.14, 3.5.1.16), encoded by 1149132.3.734_8.peg.
- Carbamoyl phosphate + Ornithine ⇌ L-citrulline + H+ + phosphate in the cytoplasm. ornithine carbamoyltransferase (EC 2.1.3.3), encoded by 1149132.3.2060_21.peg or 1149132.3.736_21.peg.
- H+ + Ornithine → CO2 + Putrescine in the cytoplasm. Ornithine Decarboxylase (EC 4.1.1.17), no gene assigned.
- S-Adenosylmethioninamine + Putrescine → 5-Methylthioadenosine + H+ + Spermidine in the cytoplasm. Spermidine Synthase (EC 2.5.1.16), no gene assigned.
- 2-acetamido-5-oxopentanoate + NADP+ + phosphate ⇌ N-acetyl-L-gamma-glutamyl phosphate(3-) + H+ + NADPH in the cytoplasm. N-acetyl-g-glutamyl-phosphate reductase (EC 1.2.1.38), encoded by 1149132.3.735_5.peg.
- L-Glutamate 5-semialdehyde → 1-Pyrroline-5-carboxylate + H2O + H+ in the cytoplasm. L-Glutamate 5-Semialdehyde Dehydratase (Spontaneous), no gene assigned.